De Novo Triacylglycerol Biosynthesis TG(14:1(9Z)/22:0/22:6(4Z,7Z,10Z,13Z,16Z,19Z)) (SMP0088717, PW089736)

Organism: Rattus norvegicus
Category: Metabolic

Description
A triglyceride (TG, triacylglycerol, TAG, or triacylglyceride) is an ester derived from glycerol and three fatty acids. Triglycerides are the main constituents of body fat in humans and other animals, as well as vegetable fat. They are also present in the blood to enable the bidirectional transference of adipose fat and blood glucose from the liver, and are a major component of human skin oils (Wikipedia). De novo biosynthesis of triglycerides is also known as the phosphatidic acid pathway, and it is mainly associated with the liver and adipose tissue. All membrane-localized enzymes are coloured dark green in the image. First, dihydroxyacetone phosphate (or glycerone phosphate) from glycolysis is used by the cytosolic enzyme glycerol-3-phosphate dehydrogenase [NAD(+)] to synthesize sn-glycerol 3-phosphate. Second, the mitochondrial outer membrane enzyme glycerol-3-phosphate acyltransferase esterifies an acyl-group to the sn-1 position of sn-glycerol 3-phosphate to form 1-acyl-sn-glycerol 3-phosphate (lysophosphatidic acid or LPA). The next three steps are localized to the endoplasmic reticulum membrane. The enzyme 1-acyl-sn-glycerol-3-phosphate acyltransferase converts LPA into phosphatidic acid (1,2-diacyl-sn-glycerol 3-phosphate) by esterifying an acyl-group to the sn-2 position of the glycerol backbone. Next, magnesium-dependent phosphatidate phosphatase catalyzes the conversion of phosphatidic acid into diacylglycerol. Last, the enzyme diacylglycerol O-acyltransferase synthesizes triacylglycerol from diacylglycerol and a fatty acyl-CoA.

Steps
1. NADH + Dihydroxyacetone phosphate + Hydrogen Ion => NAD + Glycerol 3-phosphate; catalyst: Glycerol-3-phosphate dehydrogenase [NAD(+)], cytoplasmic (Gpd1l)
2. Myristoleoyl-CoA + Glycerol 3-phosphate => Coenzyme A + LPA(14:1(9Z)/0:0); catalyst: Glycerol-3-phosphate acyltransferase 2, mitochondrial (Gpat2)
3. Transport: LPA(14:1(9Z)/0:0) [Mitochondrial Outer Membrane] => LPA(14:1(9Z)/0:0) [Endoplasmic Reticulum Membrane]
4. Docosanoyl-CoA + LPA(14:1(9Z)/0:0) => Coenzyme A + PA(14:1(9Z)/22:0); catalyst: 1-acylglycerol-3-phosphate O-acyltransferase 1
5. Water + PA(14:1(9Z)/22:0) => Phosphate + DG(14:1(9Z)/22:0/0:0); catalyst: Lipin 2
6. Docosahexaenoyl-CoA + DG(14:1(9Z)/22:0/0:0) => Coenzyme A + TG(14:1(9Z)/22:0/22:6(4Z,7Z,10Z,13Z,16Z,19Z)); catalyst: Diacylglycerol O-acyltransferase (Dgat1)

Linked pathways
Glycolysis via Dihydroxyacetone phosphate

Proteins
Glycerol-3-phosphate dehydrogenase [NAD(+)] (Gpd1l, D3ZAP9); Glycerol-3-phosphate acyltransferase 2, mitochondrial (Gpat2, D3ZI76); 1-acylglycerol-3-phosphate O-acyltransferase 1; Lipin 2; Diacylglycerol O-acyltransferase 1 (Dgat1, Q9ERM3)

Metabolites
Coenzyme A; DG(14:1(9Z)/22:0/0:0); Dihydroxyacetone phosphate; Docosahexaenoyl-CoA; Docosanoyl-CoA; Glycerol 3-phosphate; Hydrogen Ion; LPA(14:1(9Z)/0:0); Myristoleoyl-CoA; NAD; NADH; PA(14:1(9Z)/22:0); Phosphate; TG(14:1(9Z)/22:0/22:6(4Z,7Z,10Z,13Z,16Z,19Z)); Water